One subsystem of ViNE (diCenzo-GC/ViNE_Reconstruction), a genome-scale metabolic model of an organism or community that the file does not name: 7 reactions and 23 genes.

1. aspartate—ammonia ligase
   Leave_ATP[C] + Leave_L-ASPARTATE[C] + Leave_AMMONIA[C] => Leave_AMP[C] + Leave_PPI[C] + Leave_ASN[C]  (C)
   Genes: Leave_MtrunA17Chr2g0317901 or Leave_MtrunA17Chr3g0105311 or Leave_MtrunA17Chr5g0430381 or Leave_MtrunA17Chr5R0172900 or Leave_MtrunA17Chr5g0429171 or Leave_MtrunA17Chr2g0281901 or Leave_MtrunA17Chr3g0123991

2. aspartate—ammonia ligase
   Root_AMMONIA[C] + Root_ATP[C] + Root_L-ASPARTATE[C] => Root_ASN[C] + Root_PPI[C] + Root_AMP[C]  (C)
   Genes: Root_MtrunA17Chr2g0317901 or Root_MtrunA17Chr3g0105311 or Root_MtrunA17Chr5g0430381 or Root_MtrunA17Chr5R0172900 or Root_MtrunA17Chr5g0429171 or Root_MtrunA17Chr2g0281901 or Root_MtrunA17Chr3g0123991

3. aspartate—ammonia ligase
   NoduleI_ATP[C] + NoduleI_L-ASPARTATE[C] + NoduleI_AMMONIA[C] => NoduleI_AMP[C] + NoduleI_PPI[C] + NoduleI_ASN[C]  (C)
   Genes: NoduleI_MtrunA17Chr2g0281901

4. aspartate—ammonia ligase
   NoduleIId_ATP[C] + NoduleIId_L-ASPARTATE[C] + NoduleIId_AMMONIA[C] => NoduleIId_AMP[C] + NoduleIId_PPI[C] + NoduleIId_ASN[C]  (C)
   Genes: NoduleIId_MtrunA17Chr2g0317901

5. aspartate—ammonia ligase
   NoduleIIp_ATP[C] + NoduleIIp_L-ASPARTATE[C] + NoduleIIp_AMMONIA[C] => NoduleIIp_AMP[C] + NoduleIIp_PPI[C] + NoduleIIp_ASN[C]  (C)
   Genes: NoduleIIp_MtrunA17Chr2g0317901

6. aspartate—ammonia ligase
   NoduleIZ_ATP[C] + NoduleIZ_L-ASPARTATE[C] + NoduleIZ_AMMONIA[C] => NoduleIZ_AMP[C] + NoduleIZ_PPI[C] + NoduleIZ_ASN[C]  (C)
   Genes: NoduleIZ_MtrunA17Chr2g0317901 or NoduleIZ_MtrunA17Chr3g0105311 or NoduleIZ_MtrunA17Chr5g0430381

7. aspartate—ammonia ligase
   NoduleIII_ATP[C] + NoduleIII_L-ASPARTATE[C] + NoduleIII_AMMONIA[C] => NoduleIII_AMP[C] + NoduleIII_PPI[C] + NoduleIII_ASN[C]  (C)
   Genes: NoduleIII_MtrunA17Chr2g0317901 or NoduleIII_MtrunA17Chr3g0105311 or NoduleIII_MtrunA17Chr5g0430381

Subsystem: asparagine biosynthesis II